Lipopolysaccharide biosynthesis in Escherichia coli C844 97
Subsystem of AGORA2 Escherichia coli C844 97, a genome-scale metabolic model of Escherichia coli C844 97, version 2.01. It holds 31 reactions and 32 genes.

- phosphate + Sucrose <=> D-Fructose + D-Glucose 1-phosphate in the cytosol. Glucosyltransferase IV, reversible (EC 2.4.1.-), encoded by WP_000810474.1.
- D-Arabinose 5-phosphate + H2O + Phosphoenolpyruvate <=> 3-Deoxy-D-manno-octulosonate 8-phosphate + phosphate in the cytosol. 3-deoxy-D-manno-octulosonic-acid 8-phosphate synthease, reversible (EC 2.5.1.55), encoded by ECC84497_RS06135.
- H2O + 3-Deoxy-D-manno-octulosonate 8-phosphate => 3-Deoxy-D-manno-2-octulosonate + phosphate in the cytosol. 3-deoxy-manno-octulosonate-8-phosphatase (EC 3.1.3.45), encoded by ECC84497_RS08455.
- CTP + 3-Deoxy-D-manno-2-octulosonate => CMP-3-deoxy-D-manno-octulosonate + Diphosphate in the cytosol. 3-deoxy-manno-octulosonate cytidylyltransferase (EC 2.7.7.38), encoded by (ECC84497_RS12845 or WP_000011612.1) or (ECC84497_RS11810 or WP_000922439.1).
- CMP-3-deoxy-D-manno-octulosonate + KDO-lipid IV(A) <=> CMP + H+ + KDO(2)-lipid IV(A) in the cytosol. 3-deoxy-D-manno-octulosonic acid transferase (EC 2.4.99.13), no gene assigned.
- Dodecanoyl-ACP (n-C12:0ACP) + KDO(2)-lipid IV(A) => acyl carrier protein + KDO(2)-lipid IV(A) with laurate in the cytosol. Endotoxin Synthesis (lauroyl transferase) (EC 2.3.1.-), encoded by ECC84497_RS05375 or ECC84497_RS07225 or ECC84497_RS00640 or WP_001295958.1.
- KDO(2)-lipid IV(A) with laurate + Myristoyl-ACP (n-C14:0ACP) => acyl carrier protein + KDO(2)-lipid (A) in the cytosol. Endotoxin Synthesis (myristoyl transferase) (EC 2.3.1.-), encoded by WP_001296141.1.
- ADP-L-glycero-D-manno-heptose + KDO(2)-lipid (A) => ADP + H+ + heptosyl-kdo2-lipidA in the cytosol. heptosyltransferase I (LPS core synthesis) (EC 2.4.1.-), encoded by ECC84497_RS02630.
- ADP-L-glycero-D-manno-heptose + heptosyl-kdo2-lipidA => ADP + H+ + heptosyl-heptosyl-kdo2-lipidA in the cytosol. heptosyltransferase II (LPS core synthesis) (EC 2.4.1.-), encoded by ECC84497_RS02635.
- ATP + heptosyl-heptosyl-kdo2-lipidA => ADP + H+ + phospho-heptosyl-heptosyl-kdo2-lipidA in the cytosol. LPS heptose kinase I (LPS core synthesis) (EC 2.7.1.166), encoded by ECC84497_RS02585.
- ADP-L-glycero-D-manno-heptose + phospho-heptosyl-heptosyl-kdo2-lipidA => ADP + H+ + heptosyl-phospho-heptosyl-heptosyl-kdo2-lipidA in the cytosol. heptosyltransferase III (LPS core synthesis) (EC 2.4.1.-), encoded by ECC84497_RS02575.
- ATP + heptosyl-phospho-heptosyl-heptosyl-kdo2-lipidA => ADP + H+ + phospho-heptosyl-phospho-heptosyl-heptosyl-kdo2-lipidA in the cytosol. LPS heptose kinase II (LPS core synthesis) (EC 2.7.1.167), encoded by ECC84497_RS02610.
- CMP-3-deoxy-D-manno-octulosonate + phospho-heptosyl-phospho-heptosyl-heptosyl-kdo2-lipidA => CMP + H+ + kdo-phospho-heptosyl-phospho-heptosyl-heptosyl-kdo2-lipidA in the cytosol. 3-deoxy-D-manno-octulosonic acid transferase III (LPS core biosynthesis) (EC 2.4.99.12), encoded by ECC84497_RS02615.
- dTDP-L-rhamnose + kdo-phospho-heptosyl-phospho-heptosyl-heptosyl-kdo2-lipidA => dTDP + H+ + inner core oligosaccharide lipid A (E coli) in the cytosol. rhamnosyltransferase I (LPS core biosynthesis) (EC 2.4.1.-), no gene assigned.
- inner core oligosaccharide lipid A (E coli) + UDPglucose => glucosyl-inner core oligosaccharide lipid A + H+ + UDP in the cytosol. glucosyltransferase I (LPS core synthesis) (EC 2.4.1.-), encoded by ECC84497_RS02580.
- glucosyl-inner core oligosaccharide lipid A + UDPglucose => galactosyl-glucosyl-inner core oligosaccharide lipid A + H+ + UDP in the cytosol. galactosyltransferase I (LPS core synthesis) (EC 2.4.1.-), encoded by ECC84497_RS02595.
- galactosyl-glucosyl-inner core oligosaccharide lipid A + UDPglucose => glucosyl-galactosyl-glucosyl-inner core oligosaccharide lipid A + H+ + UDP in the cytosol. glucosyltransferase II (LPS core synthesis) (EC 2.4.1.-), no gene assigned.
- glucosyl-galactosyl-glucosyl-inner core oligosaccharide lipid A + UDPglucose => glucosyl-glucosyl-galactosyl-glucosyl-inner core oligosaccharide lipid A + H+ + UDP in the cytosol. glucosyltransferase III (LPS core synthesis) (EC 2.4.1.-), no gene assigned.
- ADP-L-glycero-D-manno-heptose + glucosyl-glucosyl-galactosyl-glucosyl-inner core oligosaccharide lipid A => ADP + core oligosaccharide lipid A + H+ in the cytosol. heptosyltransferase IV (LPS core synthesis) (EC 2.4.1.56), encoded by ECC84497_RS02620.
- CMP-3-deoxy-D-manno-octulosonate + 2,3,23-Tetrakis(beta-hydroxymyristoyl)-D-glucosaminyl-1,6-beta-D-glucosamine 1,4-bisphosphate => CMP + H+ + KDO-lipid IV(A) in the cytosol. 3-deoxy-D-manno-octulosonic acid transferase (EC 2.4.99.12), no gene assigned.
- Sedoheptulose 7-phosphate <=> D-Glycero-D-manno-heptose 7-phosphate in the cytosol. sedoheptulose 7-phosphate isomerase (reversible) (EC 5.3.1.-), no gene assigned.
- ATP + D-Glycero-D-manno-heptose 7-phosphate => ADP + D-Glycero-D-manno-heptose 1,7-bisphosphate + H+ in the cytosol. D-glycero-D-manno-heptose 7-phosphate kinase (EC 2.7.1.167, 2.7.7.70), no gene assigned.
- D-Glycero-D-manno-heptose 1,7-bisphosphate + H2O => D-Glycero-D-manno-heptose 1-phosphate + phosphate in the cytosol. D-glycero-D-manno-heptose 1,7-bisphosphate phosphatase (EC 3.1.3.82, 3.1.3.83), encoded by ECC84497_RS11680 or WP_001298457.1.
- ATP + D-Glycero-D-manno-heptose 1-phosphate + H+ => ADP-D-glycero-D-manno-heptose + Diphosphate in the cytosol. D-glycero-D-manno-hepose 1-phosphate adenyltransferase (EC 2.7.1.167, 2.7.7.70), no gene assigned.
- ADP-D-glycero-D-manno-heptose => ADP-L-glycero-D-manno-heptose in the cytosol. ADP-D-glycero-D-manno-heptose epimerase (EC 5.1.3.20), encoded by ECC84497_RS02640.
- dTDP-4-dehydro-6-deoxy-L-mannose(2-) + H+ + NADPH <=> dTDP-L-rhamnose + NADP+ in the cytosol. dTDP-4-dehydrorhamnose reductase, reversible (EC 1.1.1.133), no gene assigned.
- H2O + UDP-3-O-(3-hydroxytetradecanoyl)-N-acetylglucosamine => Acetate + UDP-3-O-(3-hydroxytetradecanoyl)-D-glucosamine in the cytosol. UDP-3-O-acetylglucosamine deacetylase (EC 3.5.1.108), encoded by WP_000595482.1 or ECC84497_RS10260.
- (R)-3-Hydroxytetradecanoyl-[acyl-carrier protein] + UDP-3-O-(3-hydroxytetradecanoyl)-D-glucosamine => acyl carrier protein + H+ + UDP-2,3-bis(3-hydroxytetradecanoyl)glucosamine in the cytosol. UDP-3-O-(3-hydroxymyristoyl)glucosamine acyltransferase (EC 2.3.1.191), encoded by ECC84497_RS11790.
- 2,3-Bis(3-hydroxytetradecanoyl)-beta-D-glucosaminyl 1-phosphate + UDP-2,3-bis(3-hydroxytetradecanoyl)glucosamine => H+ + Lipid A Disaccharide + UDP in the cytosol. Lipid A disaccaride synthase (EC 2.4.1.182), encoded by WP_000139674.1 or ECC84497_RS11775.
- ATP + Lipid A Disaccharide => ADP + H+ + 2,3,23-Tetrakis(beta-hydroxymyristoyl)-D-glucosaminyl-1,6-beta-D-glucosamine 1,4-bisphosphate in the cytosol. Tetraacyldisaccharide 4kinase (EC 2.7.1.130), encoded by ECC84497_RS12860 or WP_000570566.1.
- H2O + UDP-2,3-bis(3-hydroxytetradecanoyl)glucosamine => 2 H+ + 2,3-Bis(3-hydroxytetradecanoyl)-beta-D-glucosaminyl 1-phosphate + UMP in the cytosol. UDP-sugar hydrolase (EC 3.6.1.45), encoded by ECC84497_RS11145.